Metabolic pathways - Crocodylus porosus (Australian saltwater crocodile) (part 2 of 12)
KEGG pathway cpoo01100
Organism: Crocodylus porosus (Australian saltwater crocodile) (Eukaryotes > Animals > Reptiles > Crocodylia)
Derived from the reference map by orthology, which does not show that the pathway is active here.

Glucuronate pathway (uronate pathway) (module M00014, complete in this genome)
7) L-Xylulose <=> Xylitol. Xylitol + NADP+ <=> L-Xylulose + NADPH + H+ (R01904, EC 1.1.1.10). Catalysed by L-xylulose reductase: DCXR (109324503).
8) Xylitol <=> D-Xylulose. Xylitol + NAD+ <=> D-Xylulose + NADH + H+ (R01896, EC 1.1.1.14). Catalysed by L-iditol 2-dehydrogenase: SORD (109308807).
9) D-Xylulose <=> D-Xylulose 5-phosphate. ATP + D-Xylulose <=> ADP + D-Xylulose 5-phosphate (R01639, EC 2.7.1.17). Catalysed by xylulokinase: XYLB (109323275).

N-glycan biosynthesis, complex type (module M00075, complete in this genome)
1) (GlcNAc)3 (Man)5 (Asn)1 <=> (GlcNAc)3 (Man)3 (Asn)1. G00013 + 2 H2O <=> G00014 + 2 alpha-D-Mannose (R05984, EC 3.2.1.114). Catalysed by alpha-mannosidase II: MAN2A1 (109308162).
2) (GlcNAc)3 (Man)3 (Asn)1 <=> (GlcNAc)4 (Man)3 (Asn)1. UDP-N-acetyl-D-glucosamine + G00014 <=> UDP + G00015 (R05985, EC 2.4.1.143). Catalysed by alpha-1,6-mannosyl-glycoprotein beta-1,2-N-acetylglucosaminyltransferase: MGAT2 (109320901).
3) (GlcNAc)4 (Man)3 (Asn)1 <=> (GlcNAc)5 (Man)3 (Asn)1. UDP-N-acetyl-D-glucosamine + G00015 <=> UDP + G00019 (R05986, EC 2.4.1.144). Catalysed by beta-1,4-mannosyl-glycoprotein beta-1,4-N-acetylglucosaminyltransferase: MGAT3 (109316695).
4) From the product of step 2: (GlcNAc)4 (Man)3 (Asn)1 <=> (GlcNAc)5 (Man)3 (Asn)1. UDP-N-acetyl-D-glucosamine + G00015 <=> UDP + G00020 (R05987, EC 2.4.1.145). Catalysed by alpha-1,3-mannosylglycoprotein beta-1,4-N-acetylglucosaminyltransferase A/B: MGAT4A (109306179), MGAT4D (109309624), MGAT4B (109310150).
5) (GlcNAc)5 (Man)3 (Asn)1 <=> (GlcNAc)6 (Man)3 (Asn)1. UDP-N-acetyl-D-glucosamine + G00020 <=> UDP + G00021 (R05991, EC 2.4.1.155). Catalysed by alpha-1,3(6)-mannosylglycoprotein beta-1,6-N-acetyl-glucosaminyltransferase: MGAT5 (109322835); mannosyl alpha-1,6-glycoprotein beta-1,6-N-acetyl-glucosaminyltransferase, isozyme B: MGAT5B (109315118).
6) (GlcNAc)6 (Man)3 (Asn)1 <=> (GlcNAc)7 (Man)3 (Asn)1. UDP-N-acetyl-D-glucosamine + G00021 <=> UDP + G00022 (R05992, EC 2.4.1.201). Catalysed by alpha-1,3-mannosylglycoprotein beta-1,4-N-acetylglucosaminyltransferase C: MGAT4C (109315437), 109317586, 109320931.
7) From the product of step 2: (GlcNAc)4 (Man)3 (Asn)1 <=> Core fucose. GDP-L-fucose + G00015 <=> GDP + Core fucose (R05988, EC 2.4.1.68). Catalysed by glycoprotein 6-alpha-L-fucosyltransferase: FUT8 (109321217).
8) Core fucose <=> (Gal)2 (GlcNAc)4 (LFuc)1 (Man)3 (Asn)1. 2 UDP-D-galactose + Core fucose <=> 2 UDP + G00017 (R05989, EC 2.4.1.38). Catalysed by beta-1,4-galactosyltransferase 1: B4GALT1 (109323453); beta-1,4-galactosyltransferase 2: B4GALT2 (109307391); beta-1,4-galactosyltransferase 3: B4GALT3 (109319253).
9) (Gal)2 (GlcNAc)4 (LFuc)1 (Man)3 (Asn)1 <=> DS 3. Reaction R05990. No gene is listed for this step.

Heparan sulfate degradation (module M00078, complete in this genome)
1) Heparan sulfate <=> (GlcA)2 (GlcN)1 (GlcNAc)1 (LIdoA)1 (S)4. Heparan sulfate + H2O <=> Heparan sulfate + G13034 (R07811, EC 3.2.1.166, 3.2.1.-). Catalysed by heparanase: HPSE (109321870); heparanase 2: HPSE2 (109323842).
2) (GlcA)2 (GlcN)1 (GlcNAc)1 (LIdoA)1 (S)4 <=> (GlcA)2 (GlcN)1 (GlcNAc)1 (LIdoA)1 (S)3. G13034 + H2O <=> G13035 + Sulfate (R07812, EC 3.1.6.13). Catalysed by iduronate 2-sulfatase: IDS (109313625).
3) (GlcA)2 (GlcN)1 (GlcNAc)1 (LIdoA)1 (S)3 <=> (GlcA)2 (GlcN)1 (GlcNAc)1 (S)3. G13035 + H2O <=> G13036 + L-Iduronic acid (R07813, EC 3.2.1.76). Catalysed by L-iduronidase: IDUA (109323410).
4) (GlcA)2 (GlcN)1 (GlcNAc)1 (S)3 <=> (GlcA)2 (GlcN)1 (GlcNAc)1 (S)2. G13036 + H2O <=> G13037 + Sulfate (R07814, EC 3.10.1.1). Catalysed by N-sulfoglucosamine sulfohydrolase: SGSH (109314896).
5) (GlcA)2 (GlcN)1 (GlcNAc)1 (S)2 <=> (GlcA)2 (GlcNAc)2 (S)2. Acetyl-CoA + G13037 <=> CoA + G13038 (R07815, EC 2.3.1.78). Catalysed by heparan-alpha-glucosaminide N-acetyltransferase: HGSNAT (109309427), 109324298.
6) (GlcA)2 (GlcNAc)2 (S)2 <=> (GlcA)2 (GlcNAc)1 (S)2. G13038 + H2O <=> G13039 + N-Acetyl-D-glucosamine (R07816, EC 3.2.1.50). Catalysed by alpha-N-acetylglucosaminidase: NAGLU (109322443).
7) (GlcA)2 (GlcNAc)1 (S)2 <=> (GlcA)2 (GlcNAc)1 (S)1. Reaction R07817. No gene is listed for this step.
8) (GlcA)2 (GlcNAc)1 (S)1 <=> (GlcA)1 (GlcNAc)1 (S)1. G13040 + H2O <=> G09660 + D-Glucuronate (R07818, EC 3.2.1.31). Catalysed by beta-glucuronidase: GUSB.
9) (GlcA)1 (GlcNAc)1 (S)1 <=> (GlcA)1 (GlcNAc)1. G09660 + H2O <=> G02632 + Sulfate (R07819, EC 3.1.6.14). Catalysed by N-acetylglucosamine-6-sulfatase: GNS (109315540).

beta-Oxidation, peroxisome, VLCFA (module M00861, complete in this genome)
1) (6Z,9Z,12Z,15Z,18Z,21Z)-Tetracosahexaenoyl-CoA => (2E,6Z,9Z,12Z,15Z,18Z,21Z)-Tetracosaheptaenoyl-CoA. (6Z,9Z,12Z,15Z,18Z,21Z)-Tetracosahexaenoyl-CoA + Oxygen <=> (2E,6Z,9Z,12Z,15Z,18Z,21Z)-Tetracosaheptaenoyl-CoA + Hydrogen peroxide (R07934, EC 1.3.3.6). Catalysed by acyl-CoA oxidase: ACOX1, ACOX3.
2) (2E,6Z,9Z,12Z,15Z,18Z,21Z)-Tetracosaheptaenoyl-CoA => (3R,6Z,9Z,12Z,15Z,18Z,21Z)-3-Hydroxytetracosahexaenoyl-CoA. (3R,6Z,9Z,12Z,15Z,18Z,21Z)-3-Hydroxytetracosahexaenoyl-CoA <=> (2E,6Z,9Z,12Z,15Z,18Z,21Z)-Tetracosaheptaenoyl-CoA + H2O (R07935, EC 4.2.1.119). Catalysed by (3R)-3-hydroxyacyl-CoA dehydrogenase / 3a,7a,12a-trihydroxy-5b-cholest-24-enoyl-CoA hydratase / enoyl-CoA hydratase 2: HSD17B4 (109323436).
3) (3R,6Z,9Z,12Z,15Z,18Z,21Z)-3-Hydroxytetracosahexaenoyl-CoA => (6Z,9Z,12Z,15Z,18Z,21Z)-3-Oxotetracosahexaenoyl-CoA. (3R,6Z,9Z,12Z,15Z,18Z,21Z)-3-Hydroxytetracosahexaenoyl-CoA + NAD+ <=> (6Z,9Z,12Z,15Z,18Z,21Z)-3-Oxotetracosahexaenoyl-CoA + NADH + H+ (R07936, EC 1.1.1.-). Catalysed by (3R)-3-hydroxyacyl-CoA dehydrogenase / 3a,7a,12a-trihydroxy-5b-cholest-24-enoyl-CoA hydratase / enoyl-CoA hydratase 2: HSD17B4.
4) (6Z,9Z,12Z,15Z,18Z,21Z)-3-Oxotetracosahexaenoyl-CoA => (4Z,7Z,10Z,13Z,16Z,19Z)-Docosahexaenoyl-CoA. (4Z,7Z,10Z,13Z,16Z,19Z)-Docosahexaenoyl-CoA + Acetyl-CoA <=> CoA + (6Z,9Z,12Z,15Z,18Z,21Z)-3-Oxotetracosahexaenoyl-CoA (R07937, EC 2.3.1.16). Catalysed by acetyl-CoA acyltransferase 1: ACAA1.
5) New starting compound: (6Z,9Z,12Z,15Z,18Z)-Tetracosapentaenoyl-CoA => (2E,6Z,9Z,12Z,15Z,18Z)-Tetracosahexaenoyl-CoA. (6Z,9Z,12Z,15Z,18Z)-Tetracosapentaenoyl-CoA + Oxygen <=> (2E,6Z,9Z,12Z,15Z,18Z)-Tetracosahexaenoyl-CoA + Hydrogen peroxide (R07950, EC 1.3.3.6). Catalysed by acyl-CoA oxidase: ACOX1, ACOX3.
6) (2E,6Z,9Z,12Z,15Z,18Z)-Tetracosahexaenoyl-CoA => (3R,6Z,9Z,12Z,15Z,18Z)-3-Hydroxytetracosapentaenoyl-CoA. (3R,6Z,9Z,12Z,15Z,18Z)-3-Hydroxytetracosapentaenoyl-CoA <=> (2E,6Z,9Z,12Z,15Z,18Z)-Tetracosahexaenoyl-CoA + H2O (R07951, EC 4.2.1.119). Catalysed by (3R)-3-hydroxyacyl-CoA dehydrogenase / 3a,7a,12a-trihydroxy-5b-cholest-24-enoyl-CoA hydratase / enoyl-CoA hydratase 2: HSD17B4.
7) (3R,6Z,9Z,12Z,15Z,18Z)-3-Hydroxytetracosapentaenoyl-CoA => (6Z,9Z,12Z,15Z,18Z)-3-Oxotetracosapentaenoyl-CoA. (3R,6Z,9Z,12Z,15Z,18Z)-3-Hydroxytetracosapentaenoyl-CoA + NAD+ <=> (6Z,9Z,12Z,15Z,18Z)-3-Oxotetracosapentaenoyl-CoA + NADH + H+ (R07952, EC 1.1.1.-). Catalysed by (3R)-3-hydroxyacyl-CoA dehydrogenase / 3a,7a,12a-trihydroxy-5b-cholest-24-enoyl-CoA hydratase / enoyl-CoA hydratase 2: HSD17B4.
8) (6Z,9Z,12Z,15Z,18Z)-3-Oxotetracosapentaenoyl-CoA => (4Z,7Z,10Z,13Z,16Z)-Docosapentaenoyl-CoA. (4Z,7Z,10Z,13Z,16Z)-Docosapentaenoyl-CoA + Acetyl-CoA <=> CoA + (6Z,9Z,12Z,15Z,18Z)-3-Oxotetracosapentaenoyl-CoA (R07953, EC 2.3.1.16). Catalysed by acetyl-CoA acyltransferase 1: ACAA1.

C19-Steroid hormone biosynthesis (androgen backdoor pathway), pregnenolone => androsterone => dihydrotestosterone (module M00977, complete in this genome)
1) Pregnenolone <=> 17alpha-Hydroxypregnenolone. Pregnenolone + [Reduced NADPH---hemoprotein reductase] + Oxygen <=> 17alpha-Hydroxypregnenolone + [Oxidized NADPH---hemoprotein reductase] + H2O (R03783, EC 1.14.14.19). Catalysed by steroid 17alpha-monooxygenase / 17alpha-hydroxyprogesterone deacetylase: 109323822.
2) 17alpha-Hydroxypregnenolone <=> 17alpha-Hydroxyprogesterone. 17alpha-Hydroxypregnenolone + NAD+ <=> 17alpha-Hydroxyprogesterone + NADH + H+ (R03327, EC 1.1.1.145, 5.3.3.1). Catalysed by 3beta-hydroxy-Delta5-steroid dehydrogenase / steroid Delta-isomerase: HSD3B1 (109319128).
3) 17alpha-Hydroxyprogesterone <=> 5alpha-Pregnan-17alpha-ol-3,20-dione. 5alpha-Pregnan-17alpha-ol-3,20-dione + NADP+ <=> 17alpha-Hydroxyprogesterone + NADPH + H+ (R13215, EC 1.3.1.22). Catalysed by 3-oxo-5-alpha-steroid 4-dehydrogenase 1: SRD5A1 (109314246).
4) 5alpha-Pregnan-17alpha-ol-3,20-dione <=> 5alpha-Pregnane-3alpha,17alpha-diol-20-one. 5alpha-Pregnan-17alpha-ol-3,20-dione + NADH + H+ <=> 5alpha-Pregnane-3alpha,17alpha-diol-20-one + NAD+ (R13216, EC 1.1.1.239). Catalysed by 17beta-estradiol 17-dehydrogenase / all-trans-retinol dehydrogenase (NAD+) / 3alpha(17beta)-hydroxysteroid dehydrogenase (NAD+): 109324411, 109324469.
5) 5alpha-Pregnane-3alpha,17alpha-diol-20-one <=> Androsterone. 5alpha-Pregnane-3alpha,17alpha-diol-20-one + [Reduced NADPH---hemoprotein reductase] + Oxygen <=> Androsterone + Acetate + [Oxidized NADPH---hemoprotein reductase] + H2O (R13218, EC 1.14.14.32). Catalysed by steroid 17alpha-monooxygenase / 17alpha-hydroxyprogesterone deacetylase: 109323822.
6) Androsterone <=> Androstan-3alpha,17beta-diol. Androstan-3alpha,17beta-diol + NAD+ <=> Androsterone + NADH + H+ (R13039, EC 1.1.1.-). Catalysed by hydroxysteroid 17beta dehydrogenase 11: 109322019. Alternatively: Androsterone + NADPH + H+ <=> Androstan-3alpha,17beta-diol + NADP+ (R13219, EC 1.1.1.64). Catalysed by testosterone 17beta-dehydrogenase (NADP+): HSD17B3 (109323729).
7) Androstan-3alpha,17beta-diol <=> Dihydrotestosterone. Androstan-3alpha,17beta-diol + NAD+ <=> Dihydrotestosterone + NADH + H+ (R04330, EC 1.1.1.239, 1.1.1.-). Catalysed by 17beta-estradiol 17-dehydrogenase / all-trans-retinol dehydrogenase (NAD+) / 3alpha(17beta)-hydroxysteroid dehydrogenase (NAD+): 109324411, 109324469; retinol dehydrogenase / 3alpha-hydroxysteroid dehydrogenase: 109323234.

Ubiquinone biosynthesis, eukaryotes, 4-hydroxybenzoate + polyprenyl-PP => ubiquinone (module M00128, complete in this genome)
1) 4-Hydroxybenzoate + all-trans-Polyprenyl diphosphate <=> 4-Hydroxy-3-polyprenylbenzoate. all-trans-Polyprenyl diphosphate + 4-Hydroxybenzoate <=> 4-Hydroxy-3-polyprenylbenzoate + Diphosphate (R05000, EC 2.5.1.39). Catalysed by 4-hydroxybenzoate polyprenyltransferase: 109321869.
2) 4-Hydroxy-3-polyprenylbenzoate <=> 3,4-Dihydroxy-5-polyprenylbenzoate. 4-Hydroxy-3-polyprenylbenzoate + 2 Reduced [2Fe-2S] ferredoxin + Oxygen + 2 H+ <=> 3,4-Dihydroxy-5-polyprenylbenzoate + 2 Oxidized [2Fe-2S] ferredoxin + H2O (R08770, EC 1.14.15.45). Catalysed by 4-hydroxy-3-polyprenylbenzoate 5-hydroxylase / 2-methoxy-6-polyprenylphenol 4-hydroxylase: COQ6 (109321206).
3) 3,4-Dihydroxy-5-polyprenylbenzoate <=> 3-Methoxy-4-hydroxy-5-polyprenylbenzoate. 3,4-Dihydroxy-5-polyprenylbenzoate + S-Adenosyl-L-methionine <=> 3-Methoxy-4-hydroxy-5-polyprenylbenzoate + S-Adenosyl-L-homocysteine (R08771, EC 2.1.1.114). Catalysed by polyprenyldihydroxybenzoate methyltransferase / 3-demethylubiquinol 3-O-methyltransferase: COQ3 (109312133).
4) 3-Methoxy-4-hydroxy-5-polyprenylbenzoate <=> 2-Polyprenyl-6-methoxyphenol. 3-Methoxy-4-hydroxy-5-polyprenylbenzoate <=> 2-Polyprenyl-6-methoxyphenol + CO2 (R08772, EC 4.1.1.130). Catalysed by 4-hydroxy-3-methoxy-5-polyprenylbenzoate decarboxylase: COQ4 (109313893).
5) 2-Polyprenyl-6-methoxyphenol <=> 2-Methoxy-6-all-trans-polyprenyl-1,4-benzoquinol. 2-Polyprenyl-6-methoxyphenol + 2 Reduced [2Fe-2S] ferredoxin + Oxygen + 2 H+ <=> 2-Methoxy-6-all-trans-polyprenyl-1,4-benzoquinol + 2 Oxidized [2Fe-2S] ferredoxin + H2O (R13426, EC 1.14.15.46). Catalysed by 4-hydroxy-3-polyprenylbenzoate 5-hydroxylase / 2-methoxy-6-polyprenylphenol 4-hydroxylase: COQ6.
6) 2-Methoxy-6-all-trans-polyprenyl-1,4-benzoquinol <=> 5-Methoxy-2-methyl-3-(all-trans-polyprenyl)benzene-1,4-diol. S-Adenosyl-L-methionine + 2-Methoxy-6-all-trans-polyprenyl-1,4-benzoquinol <=> S-Adenosyl-L-homocysteine + 5-Methoxy-2-methyl-3-(all-trans-polyprenyl)benzene-1,4-diol (R09737, EC 2.1.1.201). Catalysed by 2-methoxy-6-polyprenyl-1,4-benzoquinol methylase: COQ5 (109312871).
7) 5-Methoxy-2-methyl-3-(all-trans-polyprenyl)benzene-1,4-diol => 2-Polyprenyl-3-methyl-6-methoxy-1,4-benzoquinone. Reaction R13456. No gene is listed for this step.
8) 2-Polyprenyl-3-methyl-6-methoxy-1,4-benzoquinone <=> 2-Polyprenyl-3-methyl-5-hydroxy-6-methoxy-1,4-benzoquinone. 2-Polyprenyl-3-methyl-6-methoxy-1,4-benzoquinone + NADH + Oxygen <=> 2-Polyprenyl-3-methyl-5-hydroxy-6-methoxy-1,4-benzoquinone + NAD+ + H2O (R13408, EC 1.14.13.253). Catalysed by 3-demethoxyubiquinone 3-hydroxylase (NADH): COQ7 (109314562).
9) 2-Polyprenyl-3-methyl-5-hydroxy-6-methoxy-1,4-benzoquinone <=> Ubiquinone. 2-Polyprenyl-3-methyl-5-hydroxy-6-methoxy-1,4-benzoquinone + S-Adenosyl-L-methionine <=> Ubiquinone + S-Adenosyl-L-homocysteine (R08781, EC 2.1.1.64). Catalysed by polyprenyldihydroxybenzoate methyltransferase / 3-demethylubiquinol 3-O-methyltransferase: COQ3.

Ascorbate biosynthesis, animals, glucose-1P => ascorbate (module M00129, complete in this genome)
1) D-Glucose 1-phosphate <=> UDP-glucose. UTP + D-Glucose 1-phosphate <=> Diphosphate + UDP-glucose (R00289, EC 2.7.7.9). Catalysed by UTP--glucose-1-phosphate uridylyltransferase: UGP2 (109319552).
2) UDP-glucose <=> UDP-glucuronate. Reaction R00286 (109309896, UGDH), as in step 1 of module M00014.
3) UDP-glucuronate <=> beta-D-Glucuronoside. Reaction R01383 (109309434, 109322537), as in step 2 of module M00014.
4) beta-D-Glucuronoside <=> D-Glucuronate. Reaction R01478 (GUSB, KL), as in step 3 of module M00014.
5) D-Glucuronate <=> L-Gulonate. Reaction R01481 (AKR1A1), as in step 4 of module M00014.
6) L-Gulonate <=> L-Gulono-1,4-lactone. L-Gulono-1,4-lactone + H2O <=> L-Gulonate (R02933, EC 3.1.1.17). Catalysed by gluconolactonase: 109306016, 109306147.
7) L-Gulono-1,4-lactone => Ascorbate. L-Gulono-1,4-lactone + Oxygen <=> L-xylo-Hexulonolactone + Hydrogen peroxide (R03184, EC 1.1.3.8). Catalysed by L-gulonolactone oxidase: 109311561. Then: Ascorbate <=> L-xylo-Hexulonolactone (R00647). Non-enzymatic. Alternatively: L-Gulono-1,4-lactone + Oxygen <=> Ascorbate + Hydrogen peroxide (R10053, EC 1.1.3.8). Catalysed by L-gulonolactone oxidase: 109311561.

C5 isoprenoid biosynthesis, mevalonate pathway (module M00095, complete in this genome)
1) Acetyl-CoA <=> Acetoacetyl-CoA. Reaction R00238 (ACAT1, ACAT2, ACAA2, HADHB, ACAA1), as in step 28 of module M00087.
2) Acetoacetyl-CoA + Acetyl-CoA <=> (S)-3-Hydroxy-3-methylglutaryl-CoA. (S)-3-Hydroxy-3-methylglutaryl-CoA + CoA <=> Acetyl-CoA + H2O + Acetoacetyl-CoA (R01978, EC 2.3.3.10). Catalysed by hydroxymethylglutaryl-CoA synthase: HMGCS2 (109307085), HMGCS1 (109307874).
3) (S)-3-Hydroxy-3-methylglutaryl-CoA <=> (R)-Mevalonate. (R)-Mevalonate + CoA + 2 NADP+ <=> (S)-3-Hydroxy-3-methylglutaryl-CoA + 2 NADPH + 2 H+ (R02082, EC 1.1.1.34). Catalysed by hydroxymethylglutaryl-CoA reductase (NADPH): HMGCR (109308025).
4) (R)-Mevalonate <=> (R)-5-Phosphomevalonate. ATP + (R)-Mevalonate <=> ADP + (R)-5-Phosphomevalonate (R02245, EC 2.7.1.36). Catalysed by mevalonate kinase: MVK (109312986).
5) (R)-5-Phosphomevalonate <=> (R)-5-Diphosphomevalonate. ATP + (R)-5-Phosphomevalonate <=> ADP + (R)-5-Diphosphomevalonate (R03245, EC 2.7.4.2). Catalysed by phosphomevalonate kinase: PMVK (109324786).
6) (R)-5-Diphosphomevalonate <=> Isopentenyl diphosphate. ATP + (R)-5-Diphosphomevalonate <=> ADP + Orthophosphate + Isopentenyl diphosphate + CO2 (R01121, EC 4.1.1.33). Catalysed by diphosphomevalonate decarboxylase: MVD (109310709).
7) Isopentenyl diphosphate <=> Dimethylallyl diphosphate (R01123, EC 5.3.3.2). Catalysed by isopentenyl-diphosphate Delta-isomerase: 109307092.

C19/C18-Steroid hormone biosynthesis, pregnenolone => androstenedione => estrone (module M00110, complete in this genome)
1) Pregnenolone <=> 17alpha-Hydroxypregnenolone. Reaction R03783 (109323822), as in step 1 of module M00977.
2) 17alpha-Hydroxypregnenolone <=> Dehydroepiandrosterone. 17alpha-Hydroxypregnenolone + [Reduced NADPH---hemoprotein reductase] + Oxygen <=> Dehydroepiandrosterone + Acetate + [Oxidized NADPH---hemoprotein reductase] + H2O (R08517, EC 1.14.14.32). Catalysed by steroid 17alpha-monooxygenase / 17alpha-hydroxyprogesterone deacetylase: 109323822.
3) Dehydroepiandrosterone <=> Androstenedione. Dehydroepiandrosterone + NAD+ <=> Androstenedione + NADH + H+ (R01837, EC 1.1.1.145, 5.3.3.1). Catalysed by 3beta-hydroxy-Delta5-steroid dehydrogenase / steroid Delta-isomerase: HSD3B1.
4) Androstenedione <=> 19-Hydroxyandrost-4-ene-3,17-dione. Androstenedione + [Reduced NADPH---hemoprotein reductase] + Oxygen <=> 19-Hydroxyandrost-4-ene-3,17-dione + [Oxidized NADPH---hemoprotein reductase] + H2O (R01840, EC 1.14.14.14). Catalysed by aromatase: 109309026.
5) 19-Hydroxyandrost-4-ene-3,17-dione <=> 19-Oxoandrost-4-ene-3,17-dione. 19-Hydroxyandrost-4-ene-3,17-dione + [Reduced NADPH---hemoprotein reductase] + Oxygen <=> 19-Oxoandrost-4-ene-3,17-dione + [Oxidized NADPH---hemoprotein reductase] + 2 H2O (R04759, EC 1.14.14.14). Catalysed by aromatase: 109309026.
6) 19-Oxoandrost-4-ene-3,17-dione <=> Estrone. 19-Oxoandrost-4-ene-3,17-dione + Oxygen + [Reduced NADPH---hemoprotein reductase] <=> Estrone + Formate + [Oxidized NADPH---hemoprotein reductase] + H2O (R02351, EC 1.14.14.14). Catalysed by aromatase: 109309026.

Pyrimidine degradation, uracil => beta-alanine, thymine => 3-aminoisobutanoate (module M00046, complete in this genome)
1) Uracil <=> 5,6-Dihydrouracil. 5,6-Dihydrouracil + NADP+ <=> Uracil + NADPH + H+ (R00978, EC 1.3.1.2). Catalysed by dihydropyrimidine dehydrogenase (NADP+): DPYD (109307260).
2) 5,6-Dihydrouracil <=> 3-Ureidopropionate. 5,6-Dihydrouracil + H2O <=> 3-Ureidopropionate (R02269, EC 3.5.2.2). Catalysed by dihydropyrimidinase: DPYS (109321227).
3) 3-Ureidopropionate <=> beta-Alanine. 3-Ureidopropionate + H2O <=> beta-Alanine + CO2 + Ammonia (R00905, EC 3.5.1.6). Catalysed by beta-ureidopropionase: UPB1 (109313008).
4) New starting compound: Thymine <=> (R)-5,6-Dihydrothymine. (R)-5,6-Dihydrothymine + NADP+ <=> Thymine + NADPH + H+ (R01415, EC 1.3.1.2). Catalysed by dihydropyrimidine dehydrogenase (NADP+): DPYD.
5) (R)-5,6-Dihydrothymine <=> (R)-3-Ureidoisobutyrate. (R)-5,6-Dihydrothymine + H2O <=> (R)-3-Ureidoisobutyrate (R03055, EC 3.5.2.2). Catalysed by dihydropyrimidinase: DPYS.
6) (R)-3-Ureidoisobutyrate <=> (R)-3-Amino-2-methylpropanoate. (R)-3-Ureidoisobutyrate + H2O <=> (R)-3-Amino-2-methylpropanoate + CO2 + Ammonia (R04666, EC 3.5.1.6). Catalysed by beta-ureidopropionase: UPB1.

Tetrahydrobiopterin biosynthesis, GTP => BH4 (module M00842, complete in this genome)
1) GTP <=> Formamidopyrimidine nucleoside triphosphate. GTP + H2O <=> Formamidopyrimidine nucleoside triphosphate (R00428, EC 3.5.4.16). Catalysed by GTP cyclohydrolase IA: 109319638, GCH1 (109320896).
2) Formamidopyrimidine nucleoside triphosphate <=> 2,5-Diaminopyrimidine nucleoside triphosphate. Formamidopyrimidine nucleoside triphosphate + H2O <=> 2,5-Diaminopyrimidine nucleoside triphosphate + Formate (R05046, EC 3.5.4.16). Catalysed by GTP cyclohydrolase IA: 109319638, GCH1.
3) 2,5-Diaminopyrimidine nucleoside triphosphate <=> 2,5-Diamino-6-(5'-triphosphoryl-3',4'-trihydroxy-2'-oxopentyl)-amino-4-oxopyrimidine (R05048, EC 3.5.4.16). Catalysed by GTP cyclohydrolase IA: 109319638, GCH1.
4) 2,5-Diamino-6-(5'-triphosphoryl-3',4'-trihydroxy-2'-oxopentyl)-amino-4-oxopyrimidine <=> 7,8-Dihydroneopterin 3'-triphosphate. 7,8-Dihydroneopterin 3'-triphosphate + H2O <=> 2,5-Diamino-6-(5'-triphosphoryl-3',4'-trihydroxy-2'-oxopentyl)-amino-4-oxopyrimidine (R04639, EC 3.5.4.16). Catalysed by GTP cyclohydrolase IA: 109319638, GCH1.
5) 7,8-Dihydroneopterin 3'-triphosphate <=> 6-Pyruvoyltetrahydropterin. 7,8-Dihydroneopterin 3'-triphosphate <=> 6-Pyruvoyltetrahydropterin + Triphosphate (R04286, EC 4.2.3.12). Catalysed by 6-pyruvoyltetrahydropterin/6-carboxytetrahydropterin synthase: PTS (109317947), 109318087.
6) 6-Pyruvoyltetrahydropterin <=> Tetrahydrobiopterin. Tetrahydrobiopterin + 2 NADP+ <=> 6-Pyruvoyltetrahydropterin + 2 NADPH + 2 H+ (R08208, EC 1.1.1.153). Catalysed by sepiapterin reductase: SPR (109322309).

Pyrimidine deoxyribonucleotide biosynthesis, UDP => dTTP (module M00938, complete in this genome)
1) UDP <=> dUDP. Reaction R02018 (RRM1, RRM2, RRM2B), as in step 7 of module M00053.
2) dUDP <=> dUTP. Reaction R02331 (NME3, NME4, 109315013, 109315014, NME7, AK9), as in step 8 of module M00053.
3) dUTP <=> dUMP. dUTP + H2O <=> dUMP + Diphosphate (R02100, EC 3.6.1.23). Catalysed by dUTP diphosphatase: DUT (109309037), LINC03106 (109324344).
4) dUMP <=> dTMP. dUMP + 5,10-Methylenetetrahydrofolate <=> Dihydrofolate + dTMP (R02101, EC 2.1.1.45). Catalysed by thymidylate synthase: TYMS (109317841).
5) dTMP <=> dTDP. ATP + dTMP <=> ADP + dTDP (R02094, EC 2.7.4.9). Catalysed by dTMP kinase: DTYMK (109315347).
6) dTDP <=> dTTP. ATP + dTDP <=> ADP + dTTP (R02093, EC 2.7.4.6). Catalysed by nucleoside-diphosphate kinase: NME3, NME4, 109315013, 109315014, NME7; adenylate/nucleoside-diphosphate kinase: AK9.

C19-Steroid hormone biosynthesis, pregnenolone => testosterone => dihydrotestosterone (module M00976, complete in this genome)
1) Pregnenolone <=> 17alpha-Hydroxypregnenolone. Reaction R03783 (109323822), as in step 1 of module M00977.
2) 17alpha-Hydroxypregnenolone <=> Dehydroepiandrosterone. Reaction R08517 (109323822), as in step 2 of module M00110.
3) Dehydroepiandrosterone <=> Androstenedione. Reaction R01837 (HSD3B1), as in step 3 of module M00110.
4) Androstenedione <=> Testosterone. Testosterone + NAD+ <=> Androstenedione + NADH + H+ (R01836, EC 1.1.1.239). Catalysed by 17beta-estradiol 17-dehydrogenase / 3alpha(17beta)-hydroxysteroid dehydrogenase (NAD+): HSD17B2 (109310653); 17beta-estradiol 17-dehydrogenase / all-trans-retinol dehydrogenase (NAD+) / 3alpha(17beta)-hydroxysteroid dehydrogenase (NAD+): 109324411, 109324469; 17beta-estradiol 17-dehydrogenase / 3alpha(17beta)-hydroxysteroid dehydrogenase (NAD+) / 3-oxoacyl-[acyl-carrier protein] reductase alpha subunit: HSD17B8 (109314002). Alternatively: Testosterone + NADP+ <=> Androstenedione + NADPH + H+ (R01838, EC 1.1.1.64). Catalysed by testosterone 17beta-dehydrogenase (NADP+): HSD17B3.
5) Testosterone <=> Dihydrotestosterone. Dihydrotestosterone + NADP+ <=> Testosterone + NADPH + H+ (R02497, EC 1.3.1.22). Catalysed by 3-oxo-5-alpha-steroid 4-dehydrogenase 1: SRD5A1; 3-oxo-5-alpha-steroid 4-dehydrogenase 2: SRD5A2 (109319093); 3-oxo-5-alpha-steroid 4-dehydrogenase 3 / polyprenol reductase: SRD5A3 (109322191).

Urea cycle (module M00029, complete in this genome)
1) Ammonia <=> Carbamoyl phosphate. 2 ATP + Ammonia + CO2 + H2O <=> 2 ADP + Orthophosphate + Carbamoyl phosphate (R00149, EC 6.3.4.16). Catalysed by carbamoyl-phosphate synthase (ammonia): CPS1 (109323109).
2) Carbamoyl phosphate + L-Ornithine <=> L-Citrulline. Carbamoyl phosphate + L-Ornithine <=> Orthophosphate + L-Citrulline (R01398, EC 2.1.3.3). Catalysed by ornithine carbamoyltransferase: OTC (109305927).
3) L-Citrulline + L-Aspartate <=> N-(L-Arginino)succinate. ATP + L-Citrulline + L-Aspartate <=> AMP + Diphosphate + N-(L-Arginino)succinate (R01954, EC 6.3.4.5). Catalysed by argininosuccinate synthase: ASS1 (109313942).
4) N-(L-Arginino)succinate <=> L-Arginine + Fumarate. N-(L-Arginino)succinate <=> Fumarate + L-Arginine (R01086, EC 4.3.2.1). Catalysed by argininosuccinate lyase: ASL (109317062).
5) L-Arginine <=> L-Ornithine + Urea. L-Arginine + H2O <=> L-Ornithine + Urea (R00551, EC 3.5.3.1). Catalysed by arginase: ARG1 (109312018), ARG2 (109321342).

Guanine ribonucleotide biosynthesis, IMP => GDP,GTP (module M00050, complete in this genome)
1) IMP <=> Xanthosine 5'-phosphate. IMP + NAD+ + H2O <=> Xanthosine 5'-phosphate + NADH + H+ (R01130, EC 1.1.1.205). Catalysed by IMP dehydrogenase: IMPDH2 (109311382).
2) Xanthosine 5'-phosphate <=> GMP. ATP + Xanthosine 5'-phosphate + Ammonia <=> AMP + Diphosphate + GMP (R01230, EC 6.3.5.2). Catalysed by GMP synthase (glutamine-hydrolysing): GMPS (109308263). Alternatively: ATP + Xanthosine 5'-phosphate + L-Glutamine + H2O <=> AMP + Diphosphate + GMP + L-Glutamate (R01231, EC 6.3.5.2). Catalysed by GMP synthase (glutamine-hydrolysing): GMPS.
3) GMP <=> GDP. ATP + GMP <=> ADP + GDP (R00332, EC 2.7.4.8). Catalysed by guanylate kinase: GUK1 (109306170).
4) GDP <=> GTP. ATP + GDP <=> ADP + GTP (R00330, EC 2.7.4.6). Catalysed by nucleoside-diphosphate kinase: NME3, NME4, 109315013, 109315014, NME7; adenylate/nucleoside-diphosphate kinase: AK9.

Pyrimidine ribonucleotide biosynthesis, UMP => UDP/UTP,CDP/CTP (module M00052, complete in this genome)
1) UMP <=> UDP. ATP + UMP <=> ADP + UDP (R00158, EC 2.7.4.14). Catalysed by UMP-CMP kinase: CMPK1 (109307452); UMP-CMP kinase 2, mitochondrial: CMPK2 (109311671).
2) UDP <=> UTP. ATP + UDP <=> ADP + UTP (R00156, EC 2.7.4.6). Catalysed by nucleoside-diphosphate kinase: NME3, NME4, 109315013, 109315014, NME7; adenylate/nucleoside-diphosphate kinase: AK9.
3) UTP <=> CTP. ATP + UTP + Ammonia <=> ADP + Orthophosphate + CTP (R00571, EC 6.3.4.2). Catalysed by CTP synthase: CTPS2 (109306018), CTPS1 (109318665). Alternatively: ATP + UTP + L-Glutamine + H2O <=> ADP + Orthophosphate + CTP + L-Glutamate (R00573, EC 6.3.4.2). Catalysed by CTP synthase: CTPS2, CTPS1.
4) CTP <=> CDP. ATP + CDP <=> ADP + CTP (R00570, EC 2.7.4.6). Catalysed by nucleoside-diphosphate kinase: NME3, NME4, 109315013, 109315014, NME7; adenylate/nucleoside-diphosphate kinase: AK9.

C1-unit interconversion, eukaryotes (module M00141, complete in this genome)
1) Tetrahydrofolate <=> 5,10-Methylenetetrahydrofolate. 5,10-Methylenetetrahydrofolate + Glycine + H2O <=> Tetrahydrofolate + L-Serine (R00945, EC 2.1.2.1). Catalysed by glycine hydroxymethyltransferase: SHMT1 (109314659).
2) 5,10-Methylenetetrahydrofolate <=> 5,10-Methenyltetrahydrofolate. 5,10-Methylenetetrahydrofolate + NADP+ <=> 5,10-Methenyltetrahydrofolate + NADPH (R01220, EC 1.5.1.5). Catalysed by methylenetetrahydrofolate dehydrogenase (NADP+) / methenyltetrahydrofolate cyclohydrolase / formyltetrahydrofolate synthetase: MTHFD1 (109320648). Alternatively: 5,10-Methylenetetrahydrofolate + NAD+ <=> 5,10-Methenyltetrahydrofolate + NADH (R01218, EC 1.5.1.15). Catalysed by methylenetetrahydrofolate dehydrogenase(NAD+) / 5,10-methenyltetrahydrofolate cyclohydrolase: MTHFD2L (109309507), MTHFD2 (109317357).
3) 5,10-Methenyltetrahydrofolate <=> 10-Formyltetrahydrofolate. 5,10-Methenyltetrahydrofolate + H2O <=> 10-Formyltetrahydrofolate + H+ (R01655, EC 3.5.4.9). Catalysed by methylenetetrahydrofolate dehydrogenase (NADP+) / methenyltetrahydrofolate cyclohydrolase / formyltetrahydrofolate synthetase: MTHFD1; methylenetetrahydrofolate dehydrogenase(NAD+) / 5,10-methenyltetrahydrofolate cyclohydrolase: MTHFD2L, MTHFD2.
4) 10-Formyltetrahydrofolate <=> Tetrahydrofolate. Tetrahydrofolate + Formate + ATP <=> ADP + Orthophosphate + 10-Formyltetrahydrofolate (R00943, EC 6.3.4.3). Catalysed by methylenetetrahydrofolate dehydrogenase (NADP+) / methenyltetrahydrofolate cyclohydrolase / formyltetrahydrofolate synthetase: MTHFD1; monofunctional C1-tetrahydrofolate synthase, mitochondrial: MTHFD1L (109320115).

Tyrosine degradation, tyrosine => homogentisate (module M00044, complete in this genome)
1) L-Tyrosine <=> 3-(4-Hydroxyphenyl)pyruvate. L-Tyrosine + 2-Oxoglutarate <=> 3-(4-Hydroxyphenyl)pyruvate + L-Glutamate (R00734, EC 2.6.1.1, 2.6.1.5). Catalysed by tyrosine aminotransferase: TAT (109310764); aspartate aminotransferase, cytoplasmic: GOT1 (109323844); aspartate aminotransferase, mitochondrial: GOT2 (109310443).
2) 3-(4-Hydroxyphenyl)pyruvate <=> Homogentisate. 3-(4-Hydroxyphenyl)pyruvate + Oxygen <=> Homogentisate + CO2 (R02521, EC 1.13.11.27). Catalysed by 4-hydroxyphenylpyruvate dioxygenase: HPD (109312633).
3) Homogentisate <=> 4-Maleylacetoacetate. Homogentisate + Oxygen <=> 4-Maleylacetoacetate (R02519, EC 1.13.11.5). Catalysed by homogentisate 1,2-dioxygenase: HGD (109319193).
4) 4-Maleylacetoacetate <=> 4-Fumarylacetoacetate (R03181, EC 5.2.1.2). Catalysed by maleylacetoacetate isomerase: GSTZ1 (109321418).
5) 4-Fumarylacetoacetate <=> Acetoacetate + Fumarate. Acetoacetate + Fumarate <=> 4-Fumarylacetoacetate + H2O (R01364, EC 3.7.1.2). Catalysed by fumarylacetoacetase: FAH (109309097).

Coenzyme A biosynthesis, pantothenate => CoA (module M00120, complete in this genome)
1) Pantothenate <=> D-4'-Phosphopantothenate. ATP + Pantothenate <=> ADP + D-4'-Phosphopantothenate (R03018, EC 2.7.1.33). Catalysed by type II pantothenate kinase: PANK3 (109309957), PANK2 (109322204), PANK1 (109324240).
2) D-4'-Phosphopantothenate <=> (R)-4'-Phosphopantothenoyl-L-cysteine. ATP + D-4'-Phosphopantothenate + L-Cysteine <=> AMP + Diphosphate + (R)-4'-Phosphopantothenoyl-L-cysteine (R04230, EC 6.3.2.51). Catalysed by phosphopantothenate---cysteine ligase (ATP): PPCS (109314290).
3) (R)-4'-Phosphopantothenoyl-L-cysteine <=> Pantetheine 4'-phosphate. (R)-4'-Phosphopantothenoyl-L-cysteine <=> Pantetheine 4'-phosphate + CO2 (R03269, EC 4.1.1.36). Catalysed by phosphopantothenoylcysteine decarboxylase: PPCDC (109308868).
4) Pantetheine 4'-phosphate <=> Dephospho-CoA. ATP + Pantetheine 4'-phosphate <=> Diphosphate + Dephospho-CoA (R03035, EC 2.7.7.3). Catalysed by phosphopantetheine adenylyltransferase / dephospho-CoA kinase: COASY (109322943).
5) Dephospho-CoA <=> CoA. ATP + Dephospho-CoA <=> ADP + CoA (R00130, EC 2.7.1.24). Catalysed by phosphopantetheine adenylyltransferase / dephospho-CoA kinase: COASY.

Sphingosine biosynthesis (module M00099, complete in this genome)
1) Palmitoyl-CoA <=> 3-Dehydrosphinganine. Palmitoyl-CoA + L-Serine <=> 3-Dehydrosphinganine + CoA + CO2 (R01281, EC 2.3.1.50). Catalysed by serine palmitoyltransferase: SPTLC3 (109319509), SPTLC2 (109321491), SPTLC1 (109323485).
2) 3-Dehydrosphinganine <=> Sphinganine. Sphinganine + NADP+ <=> 3-Dehydrosphinganine + NADPH + H+ (R02978, EC 1.1.1.102). Catalysed by 3-dehydrosphinganine reductase: KDSR (109312343).
3) Sphinganine <=> Dihydroceramide. Acyl-CoA + Sphinganine <=> CoA + Dihydroceramide (R06517, EC 2.3.1.291, 2.3.1.297, 2.3.1.298, 2.3.1.299). Catalysed by sphingoid base N-stearoyltransferase: CERS1 (109312345); sphingoid base N-palmitoyltransferase: CERS6 (109322838), CERS5 (109324422); very-long-chain ceramide synthase: CERS2 (109324704); very-long-chain ceramide synthase / ultra-long-chain ceramide synthase: CERS3 (109309161).
4) Dihydroceramide <=> N-Acylsphingosine. Dihydroceramide + 2 Ferrocytochrome b5 + Oxygen + 2 H+ <=> N-Acylsphingosine + 2 Ferricytochrome b5 + 2 H2O (R06519, EC 1.14.19.17). Catalysed by sphingolipid 4-desaturase/C4-monooxygenase: DEGS1 (109319767), DEGS2 (109321753).
5) N-Acylsphingosine <=> Sphingosine. N-Acylsphingosine + H2O <=> Fatty acid + Sphingosine (R01494, EC 3.5.1.23). Catalysed by alkaline ceramidase: ACER2 (109323288), ACER1 (109324942); acid ceramidase: ASAH1 (109321837); neutral ceramidase: 109312528.

Keratan sulfate degradation (module M00079, complete in this genome)
1) Keratan sulfate <=> (Gal)2 (GlcNAc)2 (S)3. Reaction R07805. No gene is listed for this step.
2) (Gal)2 (GlcNAc)2 (S)3 <=> (Gal)2 (GlcNAc)2 (S)2. G01945 + H2O <=> G01977 + Sulfate (R07806, EC 3.1.6.4). Catalysed by N-acetylgalactosamine-6-sulfatase: GALNS (109310712).
3) (Gal)2 (GlcNAc)2 (S)2 <=> (Gal)1 (GlcNAc)2 (S)2. G01977 + H2O <=> G13073 + D-Galactose (R07807, EC 3.2.1.23). Catalysed by beta-galactosidase: 109311789.
4) (Gal)1 (GlcNAc)2 (S)2 <=> (Gal)1 (GlcNAc)2 (S)1. G13073 + H2O <=> G13074 + Sulfate (R07808, EC 3.1.6.14). Catalysed by N-acetylglucosamine-6-sulfatase: GNS.
5) (Gal)1 (GlcNAc)2 (S)1 <=> (Gal)1 (GlcNAc)1 (S)1. G13074 + H2O <=> G01391 + N-Acetyl-D-glucosamine (R07809, EC 3.2.1.52). Catalysed by hexosaminidase: HEXB (109307690), HEXA (109308844).
  Alternative to steps 4-5: (Gal)1 (GlcNAc)2 (S)2 <=> (Gal)1 (GlcNAc)1 (S)1. G13073 + H2O <=> G01391 + N-Acetyl-D-glucosamine 6-sulfate (R07810, EC 3.2.1.52). Catalysed by hexosaminidase: HEXB, HEXA.
